AGORA2 Escherichia coli P0304777 4: Purine catabolism
Organism: Escherichia coli P0304777 4
15 reactions and 16 genes.

reaction | equation | compartment | EC | gene rule | PMID
5AIZCDC: 5aizc decarboxylase | 5-amino-1-(5-phospho-D-ribosyl)imidazole-4-carboxylate + H+ => 5-amino-1-(5-phospho-D-ribosyl)imidazole + CO2 | cytosol | 4.1.1.21 | (ECP03047774_RS02495 and ECP03047774_RS02500) or ECP03047774_RS02495 or ECP03047774_RS02500 | -
ADA: Adenosine Deaminase | Adenosine + H2O + H+ => Inosine + Ammonium | cytosol | 3.5.4.4 | ECP03047774_RS08685 | -
PUNP5: Purine-Nucleoside Phosphorylase (Inosine) | Inosine + phosphate <=> Hypoxanthine + alpha-D-Ribose 1-phosphate | cytosol | 2.4.2.1, 2.4.2.15 | ECP03047774_RS24230 or ECP03047774_RS12825 | -
PUNP6: Purine-Nucleoside Phosphorylase (Deoxyinosine) | Deoxyinosine + phosphate <=> 2-Deoxy-D-ribose 1-phosphate + Hypoxanthine | cytosol | 2.4.2.1, 2.4.2.4 | ECP03047774_RS24230 or ECP03047774_RS12825 | -
PUNP2: Purine-Nucleoside Phosphorylase (Deoxyadenosine) | 2-deoxyadenosine + phosphate <=> 2-Deoxy-D-ribose 1-phosphate + Adenine | cytosol | 2.4.2.1 | ECP03047774_RS24230 or ECP03047774_RS12825 | -
PUNP4: Purine-Nucleoside Phosphorylase (Deoxyguanosine) | Deoxyguanosine + phosphate <=> 2-Deoxy-D-ribose 1-phosphate + Guanine | cytosol | 2.4.2.1, 2.4.2.4 | ECP03047774_RS24230 or ECP03047774_RS12825 | -
GUAD: Guanine Deaminase | Guanine + H2O + H+ => Ammonium + Xanthine | cytosol | 3.5.4.3 | ECP03047774_RS15645 | -
XPPTr: Xanthine phosphoribosyltransferase, reversible | Diphosphate + Xanthosine 5-phosphate <=> 5-Phospho-alpha-D-ribose 1-diphosphate + Xanthine | cytosol | 2.4.2.22, 2.4.2.8 | ECP03047774_RS00640 or ECP03047774_RS01255 | -
r0502: Xanthine:NAD+ Oxidoreductase | H2O + NAD+ + Xanthine => H+ + NADH + Urate | cytosol | 1.17.1.4 | ECP03047774_RS01365 or (ECP03047774_RS15565 and ECP03047774_RS15570 and unknown gene) | -
PUNP3: Purine-Nucleoside Phosphorylase (Guanosine) | Guanosine + phosphate <=> Guanine + alpha-D-Ribose 1-phosphate | cytosol | 2.4.2.1, 2.4.2.15 | ECP03047774_RS24230 or ECP03047774_RS12825 | -
ADNUC: adenosine hydrolase | Adenosine + H2O => Adenine + D-ribose | cytosol | 3.2.2.8 | ECP03047774_RS11655 or ECP03047774_RS00120 | -
ALLTN: allantoinase | Allantoin + H2O => allantoate + H+ | cytosol | 3.5.2.5 | ECP03047774_RS02445 | -
NTD11: 5-Nucleotidase (IMP) | H2O + IMP => Inosine + phosphate | cytosol | 3.1.3.5, 3.1.3.99 | ECP03047774_RS02320 | -
URDGLYCD: ureidoglycolate dehydrogenase | NAD+ + (-)-Ureidoglycolate => H+ + NADH + Oxalureate | cytosol | 1.1.1.154 | ECP03047774_RS02470 | -
URDGLYCR: (S)-urdglyc[c]:nad[c]P+ oxidoreductase | NADP+ + (-)-Ureidoglycolate <=> H+ + NADPH + Oxalureate | cytosol | 1.1.1.154 | ECP03047774_RS02470 | -

Genes: ECP03047774_RS02495, ECP03047774_RS02500, ECP03047774_RS08685, ECP03047774_RS11655, ECP03047774_RS00120, ECP03047774_RS02445, ECP03047774_RS15645, ECP03047774_RS02320, ECP03047774_RS24230, ECP03047774_RS12825, ECP03047774_RS02470, ECP03047774_RS00640, ECP03047774_RS01255, ECP03047774_RS01365, ECP03047774_RS15565, ECP03047774_RS15570